One subsystem of Bifidobacterium longum longum JDM301 (cgj-tang/MAMBO_MCMC_run), a genome-scale metabolic model of Bifidobacterium longum: 10 reactions and 10 genes.
The model file names no subsystems; reactions are grouped by the subsystem or pathway that their identifiers have in BiGG, VMH, KEGG or MetaCyc, so a group may be only a fragment of its pathway.

reaction | equation | compartment | EC | gene rule | PMID
O-acetylhomoserine (thiol)-lyase | O-Acetyl-L-homoserine + Hydrogen sulfide => acetate + H+ + L-homocysteine | cytosol | 2.5.1.49 | (759350.9.peg.1432 [g51] and 759350.3.peg.1371 [g52]) or 759350.9.peg.821 [g53] | -
cystathionine beta-synthase | L-homocysteine + L-serine => L-cystathionine + H2O | cytosol | 4.2.1.22 | 759350.9.peg.555 [g140] | -
cystathionine g-lyase | L-cystathionine + H2O => 2-Oxobutanoate + L-cysteine + Ammonium | cytosol | 4.4.1.1 | 759350.9.peg.1443 [g139] | -
O-succinylhomoserine lyase (elimination), reversible | H2O + O-Succinyl-L-homoserine <=> 2-Oxobutanoate + H+ + Ammonium + Succinate | cytosol | 4.2.99.9 | 759350.9.peg.556 [g292] | -
O-Acetyl-L-homoserine succinate-lyase (adding cysteine) | O-Acetyl-L-homoserine + L-cysteine => acetate + L-cystathionine + H+ | cytosol | 2.5.1.48 | 759350.9.peg.556 [g292] | -
cystathionine b-lyase | L-cystathionine + H2O => L-homocysteine + Ammonium + pyruvate | cytosol | 4.4.1.8 | 759350.9.peg.1896 [g141] | -
homoserine O-succinyltransferase | L-homoserine + Succinyl-CoA => CoA + O-Succinyl-L-homoserine | cytosol | 2.3.1.46 | 759350.9.peg.284 [g243] | -
O-succinylhomoserine lyase (H2S), irreversible | Hydrogen sulfide + O-Succinyl-L-homoserine => H+ + L-homocysteine + Succinate | cytosol | 4.2.99.9 | 759350.9.peg.556 [g292] | -
methionine adenosyltransferase | ATP + H2O + L-methionine => S-Adenosyl-L-methionine + phosphate + Diphosphate | cytosol | 1.1.1.40 | 759350.9.peg.1553 [g291] | -
S-ribosylhomocysteine cleavage enzyme | S-Ribosyl-L-homocysteine => 4,5-dihydroxy-2,3-pentanedione + L-homocysteine | cytosol | 4.4.1.21 | 759350.9.peg.559 [g376] | -

Genes: 759350.9.peg.1432, 759350.3.peg.1371, 759350.9.peg.821, 759350.9.peg.1443, 759350.9.peg.1896, 759350.9.peg.555, 759350.9.peg.284, 759350.9.peg.1553, 759350.9.peg.556, 759350.9.peg.559

Subsystem: Methionine Metabolism